A KEGG organism pathway
Organism: Cryptococcus deneoformans B-3501A (Eukaryotes > Fungi > Basidiomycetes > Tremellomycetes)
The steps and any description are KEGG's general ones. This genome's genes are matched to them by orthology.

Reaction sequence 1 (genes listed for only part of it):
1) D-Galacturonate => L-Galactonate. L-Galactonate + NADP+ <=> D-Galacturonate + NADPH + H+ (R07676, EC 1.1.1.-). Catalysed by D-galacturonate reductase: CNBC0770. Alternatively: L-Galactonate + NAD+ <=> D-Galacturonate + NADH + H+ (R10565, EC 1.1.1.-). Catalysed by D-galacturonate reductase: CNBC0770.
2) L-Galactonate => 2-Dehydro-3-deoxy-L-galactonate. Reaction R10532. No gene is listed for this step.
3) 2-Dehydro-3-deoxy-L-galactonate => L-Glyceraldehyde. Reaction R10550. No gene is listed for this step.
4) L-Glyceraldehyde => Glycerol. L-Glyceraldehyde + NADPH + H+ <=> Glycerol + NADP+ (R10563, EC 1.1.1.372). Catalysed by L-glyceraldehyde reductase: CNBB1050.

Further reactions:
UDP-glucose <=> UDP-glucuronate. UDP-glucose + H2O + 2 NAD+ <=> UDP-glucuronate + 2 NADH + 2 H+ (R00286, EC 1.1.1.22). Catalysed by UDPglucose 6-dehydrogenase: CNBI0390.
D-Glucuronate <=> L-Gulonate. L-Gulonate + NADP+ <=> D-Glucuronate + NADPH + H+ (R01481, EC 1.1.1.2). Catalysed by alcohol dehydrogenase (NADP+): CNBC2030, CNBK0550.
Xylitol <=> D-Xylulose. Xylitol + NAD+ <=> D-Xylulose + NADH + H+ (R01896, EC 1.1.1.14, 1.1.1.9). Catalysed by L-iditol 2-dehydrogenase: CNBJ2380; D-xylulose reductase: CNBA1020, CNBA2420, CNBC0530.
D-Xylulose <=> D-Xylulose 5-phosphate. ATP + D-Xylulose <=> ADP + D-Xylulose 5-phosphate (R01639, EC 2.7.1.17). Catalysed by xylulokinase: CNBI2900.
Digalacturonate => D-Galacturonate. Digalacturonate + H2O <=> 2 D-Galacturonate (R07413, EC 3.2.1.67). Catalysed by galacturan 1,4-alpha-galacturonidase: CNBC4630.
D-Glucose 1-phosphate => UDP-glucose. UTP + D-Glucose 1-phosphate <=> Diphosphate + UDP-glucose (R00289, EC 2.7.7.9). Catalysed by UTP--glucose-1-phosphate uridylyltransferase: CNBC3510.
D-Xylonate <=> 2-Dehydro-3-deoxy-D-xylonate. D-Xylonate <=> 2-Dehydro-3-deoxy-D-xylonate + H2O (R02429, EC 4.2.1.82). Catalysed by xylonate dehydratase: CNBF0130.
D-Xylose => D-Xylonolactone. D-Xylose + NADP+ <=> D-Xylonolactone + NADPH + H+ (R01430, EC 1.1.1.179). Catalysed by dihydrodiol dehydrogenase / D-xylose 1-dehydrogenase (NADP): CNBE4820.
Pectate => D-Galacturonate. Pectate + H2O <=> D-Galacturonate + Pectate (R01982, EC 3.2.1.67). Catalysed by galacturan 1,4-alpha-galacturonidase: CNBC4630.
2-Dehydro-3-deoxy-D-gluconate <=> (4S)-4,6-Dihydroxy-2,5-dioxohexanoate. 2-Dehydro-3-deoxy-D-gluconate + NAD+ <=> (4S)-4,6-Dihydroxy-2,5-dioxohexanoate + NADH + H+ (R01542, EC 1.1.1.127). Catalysed by 2-dehydro-3-deoxy-D-gluconate 5-dehydrogenase: CNBA1120.
D-Ribulose 5-phosphate <=> D-Xylulose 5-phosphate (R01529, EC 5.1.3.1). Catalysed by ribulose-phosphate 3-epimerase: CNBA6440.
D-Ribulose <=> D-Ribulose 5-phosphate. ATP + D-Ribulose <=> ADP + D-Ribulose 5-phosphate (R01526, EC 2.7.1.47). Catalysed by D-ribulokinase: CNBJ2810.
L-Arabitol <=> L-Xylulose. L-Arabitol + NAD+ <=> L-Xylulose + NADH + H+ (R01903, EC 1.1.1.12). Catalysed by L-arabinitol 4-dehydrogenase: CNBG4640, CNBL3030, CNBK0610.
D-Arabitol <=> D-Ribulose. D-Arabitol + NAD+ <=> D-Ribulose + NADH + H+ (R07134, EC 1.1.1.250). Catalysed by D-arabinitol 2-dehydrogenase: CNBC1830.
D-Arabitol <=> D-Xylulose. D-Arabitol + NADP+ <=> D-Xylulose + NADPH + H+ (R07143, EC 1.1.1.287). Catalysed by D-arabinitol dehydrogenase (NADP+): CNBC0940.
D-Arabitol <=> D-Ribulose. D-Arabitol + NADP+ <=> D-Ribulose + NADPH + H+ (R07144, EC 1.1.1.287). Catalysed by D-arabinitol dehydrogenase (NADP+): CNBC0940.

The pathway described above: Pentose and glucuronate interconversions - Cryptococcus deneoformans B-3501A
KEGG pathway cnb00040
Class: Metabolism > Carbohydrate metabolism
